EMBL GEMs Veillonella parvula DSM 2008: Murein Biosynthesis
Organism: Veillonella parvula DSM 2008
5 reactions and 4 genes.
The model file names no subsystems; reactions are grouped by the subsystem or pathway that their identifiers have in BiGG, VMH, KEGG or MetaCyc, so a group may be only a fragment of its pathway.

reaction | equation | compartment | EC | gene rule | PMID
MPTG: Murein polymerizing transglycosylase | 2 Undecaprenyl-diphospho-N-acetylmuramoyl-(N-acetylglucosamine)-L-ala-D-glu-meso-2,6-diaminopimeloyl-D-ala-D-ala [cytosol] -> 2 H+ [cytosol] + 2 Undecaprenyl diphosphate [cytosol] + Two linked disacharide pentapeptide murein units (uncrosslinked, middle of chain) [periplasm] | several | - | CKV63_RS05420 or CKV63_RS08100 or WP_042466817.1 | -
MCTP1App: Murein crosslinking transpeptidase 1A:(A2pm->D-ala) (periplasm) | Two linked disacharide pentapeptide murein units (uncrosslinked, middle of chain) -> D-Alanine + Two disacharide linked murein units, pentapeptide crosslinked tetrapeptide (A2pm->D-ala) (middle of chain) | periplasm | - | mrdA or CKV63_RS08100 | -
MDDCP1pp: Murein D,D-carboxypeptidase (murein5px4p) (periplasm) | H2O + Two disacharide linked murein units, pentapeptide crosslinked tetrapeptide (A2pm->D-ala) (middle of chain) -> D-Alanine + Two disacharide linked murein units, tetrapeptide corsslinked tetrapeptide (A2pm->D-ala) (middle of chain) | periplasm | 3.4.16.4 | - | -
MCTP1Bpp: Murein crosslinking transpeptidase 1B:(A2pm->A2pm) (periplasm) | Two linked disacharide pentapeptide murein units (uncrosslinked, middle of chain) -> D-Alanyl-D-alanine + Two disacharide linked murein units, pentapeptide corsslinked tripeptide (A2pm->A2pm) (middle of chain) | periplasm | - | mrdA or CKV63_RS08100 | -
MLDCP3App: Murein L,D-carboxypeptidase (murein5px3p) (periplasm) | H2O + Two disacharide linked murein units, pentapeptide corsslinked tripeptide (A2pm->A2pm) (middle of chain) -> D-Alanyl-D-alanine + Two disacharide linked murein units, tripeptide crosslinked tripeptide (A2pm->A2pm) (middle of chain) | periplasm | 3.4.17.13 | - | -